Primary amine metabolism in Yersinia enterocolitica NFO
Subsystem of AGORA2 Yersinia enterocolitica NFO, a genome-scale metabolic model of Yersinia enterocolitica NFO, version 2.01. It holds 3 reactions and 2 genes.

reaction | equation | compartment | EC | gene rule | PMID
MOGMAH: N-Methyl-2-oxoglutaramate methylamidohydrolase | H2O + N-Methyl-2-oxoglutaramate ⇌ 2-Oxoglutarate + methylammonium | cytosol | - | WP_019081384.1 | -
FTMAORi: NADH:trimethylamine-N-oxide oxidoreductase, irreversible | FAD + H2O + trimethylamine → FADH2 + H+ + Trimethylamine N-oxide | cytosol | - | NFO_RS06820 | -
NTMAORi: NADH:trimethylamine-N-oxide oxidorductase, irreversible | 2 H+ + NADH + Trimethylamine N-oxide → H2O + NAD+ + trimethylamine | cytosol | - | NFO_RS06820 | -